One subsystem of Lactobacillus salivarius strain An63 (Tjmoutinho/Lactobacillus), a genome-scale metabolic model of Ligilactobacillus salivarius: 3 reactions and 1 gene.
The model file names no subsystems; reactions are grouped by the subsystem or pathway that their identifiers have in BiGG, VMH, KEGG or MetaCyc, so a group may be only a fragment of its pathway.

1. rxn07312, EC 2.1.1.41
   S-Adenosyl-L-methionine + Cycloartenol ⇌ S-Adenosyl-homocysteine + H+ + 24-Methylenecycloartanol  (cytosol)
   Genes: 1624__SBML_DOTLSBML_DOT__peg_._124

2. S-Adenosyl-L-methionine:zymosterol C-methyltransferase, EC 2.1.1.41
   S-Adenosyl-L-methionine + Zymosterol ⇌ S-Adenosyl-homocysteine + H+ + Fecosterol  (cytosol)
   Genes: 1624__SBML_DOTLSBML_DOT__peg_._124

3. (S)-2,3-Epoxysqualene mutase (cyclizing, lanosterol-forming), EC 5.4.99.7
   Lanosterol → Squalene 2,3-oxide  (cytosol)

Subsystem: Steroid biosynthesis